Phenylalanine metabolism in Bacillus thuringiensis serovar pondicheriensis BGSC 4BA1
Subsystem of AGORA2 Bacillus thuringiensis serovar pondicheriensis BGSC 4BA1, a genome-scale metabolic model of Bacillus thuringiensis serovar pondicheriensis BGSC 4BA1, version 2.01. It holds 12 reactions and 20 genes.

1. 3-deoxy-D-arabino-heptulosonate 7-phosphate synthetase, EC 4.1.2.15
   D-Erythrose 4-phosphate + Water + Phosphoenolpyruvate → 2-Dehydro-3-deoxy-D-arabino-heptonate 7-phosphate + hydrogenphosphate  (cytosol)
   Genes: BTHUR0010_RS14095 and unknown genes

2. 3-dehydroquinate synthase, EC 4.2.3.4
   2-Dehydro-3-deoxy-D-arabino-heptonate 7-phosphate → 3-Dehydroquinate + hydrogenphosphate  (cytosol)
   Genes: BTHUR0010_RS07300

3. 3-dehydroquinate dehydratase, irreversible, EC 4.2.1.10
   3-Dehydroquinate → 3-Dehydroshikimate + Water  (cytosol)
   Genes: BTHUR0010_RS20330

4. shikimate dehydrogenase, EC 1.1.1.25
   3-Dehydroshikimate + proton + Nicotinamide adenine dinucleotide phosphate - reduced ⇌ Nicotinamide adenine dinucleotide phosphate + Shikimate  (cytosol)
   Genes: BTHUR0010_RS21005

5. shikimate kinase, EC 2.7.1.71
   ATP + Shikimate → ADP + proton + Shikimate 5-phosphate  (cytosol)
   Genes: 527029.3.5080_1.peg

6. 3-phosphoshikimate 1-carboxyvinyltransferase, EC 2.5.1.19
   Phosphoenolpyruvate + Shikimate 5-phosphate ⇌ 5-O-(1-Carboxyvinyl)-3-phosphoshikimate + hydrogenphosphate  (cytosol)
   Genes: 527029.3.3674_6.peg

7. chorismate synthase, EC 4.2.3.5
   5-O-(1-Carboxyvinyl)-3-phosphoshikimate → chorismate + hydrogenphosphate  (cytosol)
   Genes: 527029.3.2203.peg or 527029.3.3677_9.peg

8. chorismate mutase, EC 5.4.99.5
   chorismate → Prephenate  (cytosol)
   Genes: 527029.3.1188_10.peg or 527029.3.1189_10.peg or 527029.3.3678_10.peg

9. L-arogenate:2-oxoglutarate aminotransferase, EC 2.6.1.57
   L-Arogenate + Oxaloacetate ⇌ L-aspartate + Prephenate  (cytosol)
   Genes: 527029.3.2205_17_20.peg or 527029.3.2205_17_20.peg or 527029.3.2232_21.peg or 527029.3.3300_21.peg or 527029.3.3400_21.peg or 527029.3.3465_21.peg or 527029.3.3676_17_20.peg or 527029.3.3676_17_20.peg or 527029.3.3800_21.peg

10. prephenate dehydratase, EC 4.2.1.51
   proton + Prephenate → Carbon dioxide + Water + keto-phenylpyruvate  (cytosol)
   Genes: 527029.3.5294_13.peg

11. Phenylalanine Transaminase, EC 2.6.1.1, 2.6.1.42, 2.6.1.5, 2.6.1.57, 2.6.1.58, 2.6.1.9
   2-Oxoglutarate + L-phenylalanine ⇌ L-glutamate + keto-phenylpyruvate  (cytosol)
   Genes: 527029.3.2205_17_20.peg or 527029.3.2205_17_20.peg or 527029.3.2232_21.peg or 527029.3.3300_21.peg or 527029.3.3400_21.peg or 527029.3.3465_21.peg or 527029.3.3676_17_20.peg or 527029.3.3676_17_20.peg or 527029.3.3800_21.peg

12. Phenylpyruvate:Oxygen Oxidoreductase (Hydroxylating, Decarboxylating), EC 1.13.11.27
   O2 + keto-phenylpyruvate → 2-Hydroxyphenylacetate + Carbon dioxide  (cytosol)
   Genes: BTHUR0010_RS00880

Genes: 527029.3.1188_10.peg, 527029.3.1189_10.peg, 527029.3.3678_10.peg, 527029.3.2203.peg, 527029.3.3677_9.peg, BTHUR0010_RS14095, BTHUR0010_RS07300, BTHUR0010_RS20330, 527029.3.2205_17_20.peg, 527029.3.2232_21.peg, 527029.3.3300_21.peg, 527029.3.3400_21.peg, 527029.3.3465_21.peg, 527029.3.3676_17_20.peg, 527029.3.3800_21.peg, 527029.3.5294_13.peg, BTHUR0010_RS00880, 527029.3.3674_6.peg, BTHUR0010_RS21005, 527029.3.5080_1.peg